One subsystem of P1_D11 (Mvgnu/glyclact), a genome-scale metabolic model of an organism or community that the file does not name: 16 reactions and 33 genes.
The model file names no subsystems; reactions are grouped by the subsystem or pathway that their identifiers have in BiGG, VMH, KEGG or MetaCyc, so a group may be only a fragment of its pathway.

reaction | equation | compartment | EC | gene rule | PMID
Alanyl aminopeptidase (cys-gly) | Cys Gly + H2O → L-Cysteine + Glycine | cytosol | 3.4.11.1, 3.4.11.2, 3.4.11.23, 3.4.13.-, 3.4.13.18 | IFHBDIEI_01207 or IFHBDIEI_01528 or IFHBDIEI_02716 or IFHBDIEI_02717 or IFHBDIEI_03560 or IFHBDIEI_03967 or (IFHBDIEI_02022 and IFHBDIEI_02994) | -
Cysteine Desulfhydrase | L-Cysteine + H2O → Hydrogen sulfide + Ammonium + Pyruvate | cytosol | 4.4.1.1, 4.4.1.28, 4.4.1.8 | IFHBDIEI_00672 or IFHBDIEI_00778 or IFHBDIEI_03026 or IFHBDIEI_03094 | -
Cysteine synthase | O-Acetyl-L-serine + Hydrogen sulfide → Acetate + L-Cysteine + H+ | cytosol | 2.5.1.47, 2.5.1.65 | IFHBDIEI_01095 or IFHBDIEI_02814 or IFHBDIEI_02821 | -
Cysteine desulfurase | L-Cysteine ⇌ L-Alanine + Sulfur | cytosol | - | IFHBDIEI_02716 | -
Cysteine transaminase | 2-Oxoglutarate + L-Cysteine → L-Glutamate + Mercaptopyruvate | cytosol | 2.6.1.1, 2.6.1.3 | IFHBDIEI_01532 | -
3-mercaptopyruvate sulfurtransferase | Hydrogen cyanide + Mercaptopyruvate → H+ + Pyruvate + Thiocyanate | cytosol | 2.8.1.2 | IFHBDIEI_02719 | -
D-cysteine desulfhydrase | D-Cysteine + H2O → Hydrogen sulfide + Ammonium + Pyruvate | cytosol | 4.4.1.15 | IFHBDIEI_03094 | -
Sulfate adenyltransferase | ATP + GTP + H2O + Sulfate → Adenosine 5'-phosphosulfate + GDP + Phosphate + Diphosphate | cytosol | 2.7.7.4 | IFHBDIEI_03763 and IFHBDIEI_03764 | -
Adenylyl-sulfate kinase | Adenosine 5'-phosphosulfate + ATP → ADP + H+ + 3'-Phosphoadenylyl sulfate | cytosol | 2.7.1.25 | IFHBDIEI_03765 | -
Phosphoadenylyl-sulfate reductase (thioredoxin) | 3'-Phosphoadenylyl sulfate + Reduced thioredoxin → 2 H+ + Adenosine 3',5'-bisphosphate + Sulfite + Oxidized thioredoxin | cytosol | 1.8.4.8 | IFHBDIEI_01047 or IFHBDIEI_03489 or IFHBDIEI_04397 or (IFHBDIEI_03489 and IFHBDIEI_03759) or (IFHBDIEI_03759 and IFHBDIEI_04397) | -
3',5'-bisphosphate nucleotidase | H2O + Adenosine 3',5'-bisphosphate → AMP + Phosphate | cytosol | 3.1.3.7, 3.1.3.97 | IFHBDIEI_03902 | -
Sulfite reductase (NADPH2) | 5 H+ + 3 NADPH + Sulfite → 3 H2O + Hydrogen sulfide + 3 NADP+ | cytosol | 1.8.1.2 | IFHBDIEI_01443 or (IFHBDIEI_03757 and IFHBDIEI_03758) | -
Phosphoadenylyl-sulfate reductase (glutaredoxin) | Glutaredoxin (reduced) + 3'-Phosphoadenylyl sulfate → Glutaredoxin (oxidized) + 2 H+ + Adenosine 3',5'-bisphosphate + Sulfite | cytosol | 1.8.4.8 | IFHBDIEI_00477 or IFHBDIEI_01593 or IFHBDIEI_03759 or (IFHBDIEI_00477 and IFHBDIEI_03759) or (IFHBDIEI_01593 and IFHBDIEI_03759) or (IFHBDIEI_03368 and IFHBDIEI_03759) or (IFHBDIEI_03759 and IFHBDIEI_03797) | -
Serine O-acetyltransferase | Acetyl-CoA + L-Serine ⇌ O-Acetyl-L-serine + CoA | cytosol | 2.3.1.30 | IFHBDIEI_03371 | -
O-acetyl-L-serine sulfhydrylase | O-Acetyl-L-serine + Thiosulfate → Acetate + S-Sulfo-L-cysteine | cytosol | 2.5.1.47 | IFHBDIEI_02814 | -
S-sulfo-L-cysteine sulfite lyase | 2 Reduced glutathione + S-Sulfo-L-cysteine → L-Cysteine + Oxidized glutathione + H+ + Sulfite | cytosol | - | - | -

Subsystem: Cysteine Metabolism